One subsystem of filtered-Reactions.tbl (DriesClose/Validation-PaRMMoSaHN), a genome-scale metabolic model of an organism or community that the file does not name: 13 reactions and 3 genes.

1. L-Aspartate:2-oxoglutarate aminotransferase, EC 2.6.1.1
   2-Oxoglutarate + L-Aspartate <-> L-Glutamate + Oxaloacetate  (cytosol)
   Genes: BPNJPA_14310

2. L-Phenylalanine:2-oxoglutarate aminotransferase, EC 2.6.1.1, 2.6.1.57, 2.6.1.27
   2-Oxoglutarate + L-Phenylalanine <-> L-Glutamate + Phenylpyruvate  (cytosol)
   Genes: BPNJPA_14310

3. L-Tyrosine:2-oxoglutarate aminotransferase, EC 2.6.1.1
   2-Oxoglutarate + L-Tyrosine <-> L-Glutamate + p-hydroxyphenylpyruvate  (cytosol)
   Genes: BPNJPA_14310

4. L-Cysteine:2-oxoglutarate aminotransferase, EC 2.6.1.1
   2-Oxoglutarate + L-Cysteine <-> L-Glutamate + Mercaptopyruvate  (cytosol)
   Genes: BPNJPA_14310

5. L-Cysteate:2-oxoglutarate aminotransferase, EC 2.6.1.1
   2-Oxoglutarate + L-Cysteate <-> L-Glutamate + 3-Sulfopyruvate  (cytosol)
   Genes: BPNJPA_14310

6. 3-Sulfino-L-alanine:2-oxoglutarate aminotransferase, EC 2.6.1.1
   2-Oxoglutarate + 3-Sulfinoalanine <-> L-Glutamate + 3-Sulfinopyruvate  (cytosol)
   Genes: BPNJPA_14310

7. L-erythro-4-Hydroxyglutamate:2-oxoglutarate aminotransferase, EC 2.6.1.1
   2-Oxoglutarate + (2S,4R)-2-amino-4-hydroxypentanedioate <-> L-Glutamate + (2R)-2-hydroxy-4-oxopentanedioate  (cytosol)
   Genes: BPNJPA_14310

8. fumarate reductase, EC 1.3.5.1
   Fumarate + Menaquinol 8 -> Succinate + Menaquinone 8  (cytosol)
   Genes: BPNJPA_15105 or BPNJPA_15110

9. fumarate reductase complex (i.e. FRD, involved in anaerobic respiration, repressed in aerobic respiration), EC 1.3.5.1
   Succinate + Ubiquinone-8 -> Fumarate + Ubiquinol-8  (cytosol)
   Genes: BPNJPA_15105 or BPNJPA_15110

10. fumarate reductase, EC 1.3.5.1
   Fumarate + 2-Demethylmenaquinol 8 -> Succinate + 2-Demethylmenaquinone 8  (cytosol)
   Genes: BPNJPA_15105 or BPNJPA_15110

11. Succinic dehydrogenase, EC 1.3.5.1
   Succinate + Ubiquinone-6 -> Fumarate + Ubiquinol-6  (cytosol)
   Genes: BPNJPA_15105 or BPNJPA_15110

12. succinate dehydrogenase (menaquinol 7:0 proton), EC 1.3.5.1
   Fumarate [cytosol] + mql7 [extracellular space] <-> Succinate [cytosol] + Menaquinone 7 [extracellular space]
   Genes: BPNJPA_15105 or BPNJPA_15110

13. succinate dehydrogenase (methylmenaquinol 7: 0proton), EC 1.3.5.1
   Fumarate [cytosol] + methymenaquinol 7 [extracellular space] -> Succinate [cytosol] + methylmenaquinone 7 [extracellular space]
   Genes: BPNJPA_15105 or BPNJPA_15110

Subsystem: TCA cycle VIII (Chlamydia)